Brucella_SEED_model (jotech/gapseq): Steroid biosynthesis
Organism: an organism or community that the file does not name
4 reactions and 4 genes.
The model file names no subsystems; reactions are grouped by the subsystem or pathway that their identifiers have in BiGG, VMH, KEGG or MetaCyc, so a group may be only a fragment of its pathway.

1. rxn07312, EC 2.1.1.41
   S-Adenosyl-L-methionine + Cycloartenol <=> S-Adenosyl-homocysteine + H+ + 24-Methylenecycloartanol  (cytosol_0)
   Genes: fig|6666666.289771.peg.1810

2. S-Adenosyl-L-methionine:zymosterol C-methyltransferase, EC 2.1.1.41
   S-Adenosyl-L-methionine + Zymosterol <=> S-Adenosyl-homocysteine + H+ + Fecosterol  (cytosol_0)
   Genes: fig|6666666.289771.peg.1810

3. cholesterol ester acylhydrolase, EC 3.1.1.13
   H2O + Cholesterol ester <=> Carboxylic acid + H+ + Cholesterol  (cytosol_0)
   Genes: fig|6666666.289771.peg.2853 or fig|6666666.289771.peg.4550 or fig|6666666.289771.peg.3874

4. (S)-2,3-Epoxysqualene mutase (cyclizing, lanosterol-forming), EC 5.4.99.7
   Lanosterol => Squalene 2,3-oxide  (cytosol_0)
   Genes: unknown gene